Phospholipid Biosynthesis CL(10:0/18:1(9Z)/10:0/18:1(9Z)) (SMP0563444)

Organism: Bacteroides plebeius
Category: Metabolite Pathway / Metabolic
Propagated by homology from SMP0001771

Summary:
Phospholipids are membrane components in E. coli. The major phospholipids of E. coli are phosphatidylethanolamine, phosphatidylglycerol, and cardiolipin. All phospholipids contain sn-glycerol-3-phosphate esterified with fatty acids at the sn-1 and sn-2 positions. The reaction starts from a glycerone phosphate (dihydroxyacetone phosphate) produced in glycolysis. The glycerone phosphate is transformed into an sn-glycerol 3-phosphate (glycerol 3 phosphate) by NADPH-driven glycerol-3-phosphate dehydrogenase. sn-Glycerol 3-phosphate is transformed to a 1-acyl-sn-glycerol 3-phosphate (lysophosphatidic acid). This can be achieved by an sn-glycerol-3-phosphate acyltransferase that interacts either with a long-chain acyl-CoA or with an acyl-[acp]. The 1-acyl-sn-glycerol 3-phosphate is transformed into a 1,2-diacyl-sn-glycerol 3-phosphate (phosphatidic acid) through a 1-acylglycerol-3-phosphate O-acyltransferase. This compound is then converted into a CPD-diacylglycerol through a CTP phosphatidate cytididyltransferase. CPD-diacylglycerol can be transformed either into an L-1-phosphatidylserine or an L-1-phosphatidylglycerol-phosphate through a phosphatidylserine synthase or a phosphatidylglycerophosphate synthase, respectively. The L-1-phosphatidylserine transforms into L-1-phosphatidylethanolamine through a phosphatidylserine decarboxylase. On the other hand, L-1-phosphatidylglycerol-phosphate gets transformed into an L-1-phosphatidyl-glycerol through a phosphatidylglycerophosphatase. These 2 products combine to produce a cardiolipin and an ethanolamine. The L-1 phosphatidyl-glycerol can also interact with cardiolipin synthase resulting in a glycerol and a cardiolipin.